Lipids in Alloprevotella tannerae ATCC 51259
Subsystem of EMBL GEMs Alloprevotella tannerae ATCC 51259, a genome-scale metabolic model of Alloprevotella tannerae ATCC 51259. It holds 3 reactions and 1 gene.
The model file names no subsystems; reactions are grouped by the subsystem or pathway that their identifiers have in BiGG, VMH, KEGG or MetaCyc, so a group may be only a fragment of its pathway.

1. Acetyl CoA C acyltransferase  decanoyl CoA (ACACT5r_1), EC 2.3.1.16
   Acetyl-CoA + Decanoyl CoA ⇌ 3-Oxododecanoyl-CoA + Coenzyme A  (cytosol)

2. Acyl CoA dehydrogenase  2 methylbutnoyl CoA (ACOAD20), EC 1.3.99.2
   O2 + 2 2-Methylbutanoyl-CoA → 2 H2O + 2 Trans-2-Methylbut-2-enoyl-CoA  (cytosol)

3. Acyl CoA dehydrogenase  decanoyl CoA (ACOAD4_1), EC 1.1.1, 1.3.99.3
   Nicotinamide adenine dinucleotide + Decanoyl CoA ⇌ Trans-Dec-2-enoyl-CoA + H+ + Nicotinamide adenine dinucleotide - reduced  (cytosol)
   Genes: GCWU000325_RS04830 [WP_006255066_1]